Fatty acid synthesis in an organism or community that the file does not name
Subsystem of Skeletal Muscle ['T3(81403)'] (ACabbia/tissueModels-distance), a genome-scale metabolic model of an organism or community that the file does not name. It holds 11 reactions and 10 genes.
The model file names no subsystems; reactions are grouped by the subsystem or pathway that their identifiers have in BiGG, VMH, KEGG or MetaCyc, so a group may be only a fragment of its pathway.

reaction | equation | compartment | EC | gene rule | PMID
RE0344 | H2O + stearoyl-CoA(4-) <=> coenzyme A(4-) + H+ + stearate | mitochondrion | 3.1.2.2 | HGNC:18431 or HGNC:24157 | -
RE0577 | icosanoyl-CoA + H2O <=> arachidate + coenzyme A(4-) + H+ | mitochondrion | - | HGNC:18431 or HGNC:24157 | -
RE0578 | behenoyl-CoA(4-) + H2O <=> coenzyme A(4-) + behenate + H+ | mitochondrion | - | HGNC:18431 or HGNC:24157 | -
RE0579 | H2O + tetracosanoyl-CoA(4-) <=> coenzyme A(4-) + H+ + lignocerate | mitochondrion | - | HGNC:18431 or HGNC:24157 | -
RE0578 | behenoyl-CoA(4-) + H2O <=> coenzyme A(4-) + behenate + H+ | cytoplasm | - | HGNC:33128 or HGNC:33159 or HGNC:932 | -
fatty-acid--CoA ligase (myristate, n-C14:0) | ATP(4-) + coenzyme A(4-) + myristate => AMP(2-) + diphosphate(3-) + myristoyl-CoA(4-) | cytoplasm | - | HGNC:3570 | -
fatty-acid--CoA ligase (palmitate, n-C16:0) | ATP(4-) + coenzyme A(4-) + palmitate => AMP(2-) + palmitoyl-CoA(4-) + diphosphate(3-) | cytoplasm | - | HGNC:3571 or HGNC:3569 or HGNC:3570 or HGNC:3570 or HGNC:16496 or HGNC:16496 | -
fatty-acid--CoA ligase (stearate, n-C18:0) | ATP(4-) + coenzyme A(4-) + stearate => AMP(2-) + diphosphate(3-) + stearoyl-CoA(4-) | cytoplasm | - | HGNC:3571 or HGNC:3569 or HGNC:3570 or HGNC:3570 or HGNC:16496 or HGNC:16496 | -
C181 fatty acid activation | ATP(4-) + coenzyme A(4-) + oleate => AMP(2-) + oleoyl-CoA(4-) + diphosphate(3-) | cytoplasm | - | HGNC:24174 or HGNC:3569 or HGNC:3570 or HGNC:3571 | -
RE0579 | H2O + tetracosanoyl-CoA(4-) <=> coenzyme A(4-) + H+ + lignocerate | cytoplasm | - | HGNC:33128 or HGNC:33159 or HGNC:932 | -
RE3237 | H2O + (15Z)-tetracosenoyl-CoA(4-) <=> coenzyme A(4-) + H+ + (15Z)-tetracosenoate | cytoplasm | - | - | -

Genes: HGNC:3570, HGNC:3571, HGNC:3569, HGNC:16496, HGNC:24174, HGNC:18431, HGNC:24157, HGNC:33128, HGNC:33159, HGNC:932